Glycine, serine and threonine metabolism in Fusobacterium nucleatum
Subsystem of 155615.5 (emmamglass/PATHGENN), a genome-scale metabolic model of Fusobacterium nucleatum. It holds 11 reactions and 10 genes.
The model file names no subsystems; reactions are grouped by the subsystem or pathway that their identifiers have in BiGG, VMH, KEGG or MetaCyc, so a group may be only a fragment of its pathway.
Gene identifiers with a prefix, such as fnc:HMPREF0946_01415, appear to be sequence matches in KEGG and can belong to other species.

1. L-serine dehydratase, EC 4.3.1.19
   L-Threonine => 2-Oxobutyrate + NH3  (cytosol)
   Genes: fnc:HMPREF0946_01415

2. Aspartate-Semialdehyde Dehydrogenase, EC 1.2.1.11
   4-Phospho-L-aspartate + NADPH + H+ <=> L-Aspartate4-semialdehyde + NADP + Phosphate  (cytosol)
   Genes: kci:CKCE_0405

3. Rxn0-5234.M.Chlamyexp.L-Allo-Threonine, EC 4.1.2.48, 4.1.2.49, 4.1.2.5
   L-Allothreonine <=> Glycine + Acetaldehyde  (cytosol)
   Genes: fnc:HMPREF0946_00295

4. Threonine Aldolase, EC 4.1.2.5
   L-Threonine <=> Glycine + Acetaldehyde  (cytosol)
   Genes: fnc:HMPREF0946_00295

5. L-O-Phosphoserine phosphohydrolase, EC 3.1.3.3
   phosphoserine + H2O => Phosphate + L-Serine  (cytosol)
   Genes: bwd:CT694_11075

6. L-Serine Ammonia-Lyase, EC 4.2.1.13, 4.3.1.17, 4.3.1.19
   L-Serine => NH3 + Pyruvate  (cytosol)
   Genes: fnc:HMPREF0946_01415 or fnc:HMPREF0946_00557

7. Cdp-Diacylglycerol:L-Serine 3-Phosphatidyltransferase, EC 2.7.8.8
   L-Serine + CDP-diacylglycerol <=> CMP + H+ + ps_BS  (cytosol)
   Genes: fhw:RN87_07845

8. D-Glycerate Dehydrogenase, EC 1.1.1.26, 1.1.1.29, 1.1.1.81
   NAD + Glycerate <=> Hydroxypyruvate + NADH + H+  (cytosol)
   Genes: fnt:HMPREF0405_00803

9. ATP:L-homoserine O-phosphotransferase, EC 2.7.1.39
   ATP + L-Homoserine => O-Phospho-L-homoserine + ADP + H+  (cytosol)
   Genes: fnt:HMPREF0405_00841

10. Creatine amidinohydrolase, EC 3.5.3.3
   Creatine + H2O => Urea + Sarcosine  (cytosol)
   Genes: oar:OA238_c34120

11. SARCOX-RXN, EC 1.5.3.1
   Sarcosine + H2O + O2 => Formaldehyde + H2O2 + Glycine  (cytosol)
   Genes: ctc:CTC_02435

Genes: fnc:HMPREF0946_01415, fnc:HMPREF0946_00557, kci:CKCE_0405, fnc:HMPREF0946_00295, bwd:CT694_11075, ctc:CTC_02435, fnt:HMPREF0405_00803, fnt:HMPREF0405_00841, fhw:RN87_07845, oar:OA238_c34120